Pyrimidine metabolism in Lactiplantibacillus plantarum
Subsystem of Lactobacillus plantarum strain K35 (Tjmoutinho/Lactobacillus), a genome-scale metabolic model of Lactiplantibacillus plantarum. It holds 42 reactions and 43 genes.
The model file names no subsystems; reactions are grouped by the subsystem or pathway that their identifiers have in BiGG, VMH, KEGG or MetaCyc, so a group may be only a fragment of its pathway.

1. ATP:CMP phosphotransferase (rxn00364_c), EC 2.7.4.14, 2.7.4.25
   ATP + CMP + H+ <=> ADP + CDP  (cytosol)
   Genes: 1590_._326_._peg_._2399

2. 2'-Deoxycytidine diphosphate:oxidized-thioredoxin 2'-oxidoreductase (rxn06076_c), EC 1.17.4.1
   CDP + trdrd => H2O + dCDP + trdox  (cytosol)
   Genes: (1590_._326_._peg_._1516 or 1590_._326_._peg_._1935) and (1590_._326_._peg_._1932 or 1590_._326_._peg_._1933 or 1590_._326_._peg_._3110) and (1590_._326_._peg_._1934 or 1590_._326_._peg_._3111)

3. ATP:dCDP phosphotransferase (rxn01673_c), EC 2.7.4.6
   ATP + dCDP <=> ADP + dCTP  (cytosol)
   Genes: 1590_._326_._peg_._542

4. ATP:dCMP phosphotransferase (rxn01219_c), EC 2.7.4.14, 2.7.4.25
   ATP + H+ + dCMP <=> ADP + dCDP  (cytosol)
   Genes: 1590_._326_._peg_._2399

5. NADPH:oxidized-thioredoxin oxidoreductase (rxn05289_c), EC 1.6.4.5, 1.8.1.9
   NADPH + H+ + trdox <=> NADP + trdrd  (cytosol)
   Genes: 1590_._326_._peg_._1447 or 1590_._326_._peg_._3171

6. 2'-Deoxyuridine 5'-triphosphate:oxydized-thioredoxin 2'-oxidoreductase (rxn05235_c), EC 1.17.4.2
   CTP + trdrd => H2O + dCTP + trdox  (cytosol)
   Genes: 1590_._326_._peg_._1267

7. 2'-Deoxyuridine 5'-triphosphate:oxydized-thioredoxin 2'-oxidoreductase (rxn05236_c), EC 1.17.4.2
   UTP + trdrd => H2O + dUTP + trdox  (cytosol)
   Genes: 1590_._326_._peg_._1267

8. ATP:dUDP phosphotransferase (rxn01678_c), EC 2.7.4.6
   ATP + dUDP <=> ADP + dUTP  (cytosol)
   Genes: 1590_._326_._peg_._542

9. dUTP nucleotidohydrolase (rxn01519_c), EC 3.6.1.19, 3.6.1.23
   H2O + dUTP => PPi + 2 H+ + dUMP  (cytosol)
   Genes: 1590_._326_._peg_._835 or 1590_._326_._peg_._2032

10. ATP:deoxyuridine 5'-phosphotransferase (rxn01518_c), EC 2.7.1.21
   ATP + Deoxyuridine <=> ADP + H+ + dUMP  (cytosol)
   Genes: 1590_._326_._peg_._1338

11. ATP:dUMP phosphotransferase (rxn01517_c), EC 2.7.4.4, 2.7.4.9
   ATP + H+ + dUMP <=> ADP + dUDP  (cytosol)
   Genes: 1590_._326_._peg_._204

12. 5,10-Methylenetetrahydrofolate:dUMP C-methyltransferase (rxn01520_c), EC 2.1.1.45
   5-10-Methylenetetrahydrofolate + dUMP => dTMP + Dihydrofolate  (cytosol)
   Genes: 1590_._326_._peg_._2388

13. ATP:thymidine 5'-phosphotransferase (rxn01143_c), EC 2.7.1.21
   ATP + Thymidine <=> ADP + H+ + dTMP  (cytosol)
   Genes: 1590_._326_._peg_._1338

14. ATP:dTMP phosphotransferase (rxn01513_c), EC 2.7.4.12, 2.7.4.13, 2.7.4.9
   ATP + H+ + dTMP <=> ADP + dTDP  (cytosol)
   Genes: 1590_._326_._peg_._3119

15. ATP:dTDP phosphotransferase (rxn01512_c), EC 2.7.4.6
   ATP + dTDP <=> ADP + TTP  (cytosol)
   Genes: 1590_._326_._peg_._542

16. 2'-Deoxyuridine 5'-diphosphate:oxidized-thioredoxin 2'-oxidoreductase (rxn06075_c), EC 1.17.4.1
   UDP + trdrd => H2O + dUDP + trdox  (cytosol)
   Genes: (1590_._326_._peg_._1516 or 1590_._326_._peg_._1935) and (1590_._326_._peg_._1932 or 1590_._326_._peg_._1933 or 1590_._326_._peg_._3110) and (1590_._326_._peg_._1934 or 1590_._326_._peg_._3111)

17. ATP:CDP phosphotransferase (rxn00409_c), EC 2.7.4.6
   ATP + CDP <=> ADP + CTP  (cytosol)
   Genes: 1590_._326_._peg_._542

18. UTP:ammonia ligase(ADP-forming) (rxn00410_c), EC 6.3.4.2
   ATP + NH3 + UTP <=> ADP + Phosphate + CTP + 2 H+  (cytosol)
   Genes: 1590_._326_._peg_._1166 or 1590_._326_._peg_._3184

19. dCMP aminohydrolase (rxn01217_c), EC 3.5.4.12
   H2O + H+ + dCMP => NH3 + dUMP  (cytosol)
   Genes: 1590_._326_._peg_._3439

20. Orotidine-5'-phosphate:diphosphate phospho-alpha-D-ribosyl-transferase (rxn01362_c), EC 2.4.2.10
   PRPP + Orotate => PPi + H+ + Orotidylic acid  (cytosol)
   Genes: 1590_._326_._peg_._1534 or 1590_._326_._peg_._1068

21. orotidine-5'-phosphate carboxy-lyase (UMP-forming) (rxn00710_c), EC 4.1.1.23
   H+ + Orotidylic acid => CO2 + UMP  (cytosol)
   Genes: 1590_._326_._peg_._1535

22. GTP:uridine 5'-phosphotransferase (rxn00713_c), EC 2.7.1.48
   GTP + Uridine <=> GDP + H+ + UMP  (cytosol)
   Genes: 1590_._326_._peg_._158

23. ATP:UMP phosphotransferase (rxn00119_c), EC 2.7.4.14, 2.7.4.22, 2.7.4.4
   ATP + H+ + UMP <=> ADP + UDP  (cytosol)
   Genes: 1590_._326_._peg_._451 or 1590_._326_._peg_._204

24. ATP:uridine 5'-phosphotransferase (rxn00709_c), EC 2.7.1.48
   ATP + Uridine <=> ADP + H+ + UMP  (cytosol)
   Genes: 1590_._326_._peg_._158

25. ITP:uridine 5'-phosphotransferase (rxn00715_c), EC 2.7.1.48
   ITP + Uridine <=> H+ + IDP + UMP  (cytosol)
   Genes: 1590_._326_._peg_._158

26. ITP:cytidine 5'-phosphotransferase (rxn00707_c), EC 2.7.1.48
   ITP + Cytidine <=> CMP + H+ + IDP  (cytosol)
   Genes: 1590_._326_._peg_._2399

27. (S)-Dihydroorotate amidohydrolase (rxn01465_c), EC 3.5.2.3
   H2O + S-Dihydroorotate <=> H+ + N-Carbamoyl-L-aspartate  (cytosol)
   Genes: 1590_._326_._peg_._1539

28. GTP:cytidine 5'-phosphotransferase (rxn00369_c), EC 2.7.1.-, 2.7.1.48
   GTP + Cytidine <=> GDP + CMP + H+  (cytosol)
   Genes: 1590_._326_._peg_._158

29. 2',3'-Cyclic CMP 3'-nucleotidohydrolase (rxn02762_c), EC 3.1.4.16
   H2O + 2',3'-Cyclic CMP => H+ + 3'-CMP  (cytosol)
   Genes: 1590_._326_._peg_._2026

30. 5,6-Dihydrouracil:NAD+ oxidoreductase (rxn00719_c), EC 1.3.1.1
   NAD + Hydrouracil <=> NADH + H+ + Uracil  (cytosol)
   Genes: 1590_._326_._peg_._2516

31. uracil hydro-lyase (adding D-ribose 5-phosphate;pseudouridine-5'-phosphate-forming) (rxn00776_c), EC 3.2.-.-, 4.2.1.70
   Uracil + ribose-5-phosphate => H2O + Pseudouridine 5'-phosphate  (cytosol)
   Genes: 1590_._326_._peg_._1754 and 1590_._326_._peg_._2404 and 1590_._326_._peg_._909

32. UMP:diphosphate phospho-alpha-D-ribosyltransferase (rxn00711_c), EC 2.4.2.9
   Uracil + PRPP => PPi + H+ + UMP  (cytosol)
   Genes: (1590_._326_._peg_._1541 or 1590_._326_._peg_._910) and 1590_._326_._peg_._1333

33. 2',3'-Cyclic UMP 3'-nucleotidohydrolase (rxn02522_c), EC 3.1.4.16
   H2O + 2',3'-Cyclic UMP => H+ + 3'-UMP  (cytosol)
   Genes: 1590_._326_._peg_._2026

34. hydrogen-carbonate:L-glutamine amido-ligase (ADP-forming, carbamate-phosphorylating) (rxn00414_c), EC 6.3.5.5
   H2O + 2 ATP + L-Glutamine + H2CO3 => 2 ADP + Phosphate + L-Glutamate + 2 H+ + Carbamoylphosphate  (cytosol)
   Genes: (1590_._326_._peg_._1187 or 1590_._326_._peg_._1537 or 1590_._326_._peg_._912) and (1590_._326_._peg_._1188 or 1590_._326_._peg_._1538 or 1590_._326_._peg_._911)

35. Carbamoyl-phosphate:L-aspartate carbamoyltransferase (rxn01018_c), EC 2.1.3.2
   L-Aspartate + Carbamoylphosphate => Phosphate + H+ + N-Carbamoyl-L-aspartate  (cytosol)
   Genes: 1590_._326_._peg_._1540

36. ATP:cytidine 5'-phosphotransferase (rxn00365_c), EC 2.7.1.-, 2.7.1.213, 2.7.1.48
   ATP + Cytidine <=> ADP + CMP + H+  (cytosol)
   Genes: 1590_._326_._peg_._158

37. Deoxycytidine aminohydrolase (rxn01800_c), EC 3.5.4.14, 3.5.4.5
   H2O + H+ + Deoxycytidine => NH3 + Deoxyuridine  (cytosol)
   Genes: 1590_._326_._peg_._192

38. Cytidine aminohydrolase (rxn01368_c), EC 3.5.4.5
   H2O + H+ + Cytidine => NH3 + Uridine  (cytosol)
   Genes: 1590_._326_._peg_._192

39. 5,6-Dihydrothymine:NAD+ oxidoreductase (rxn01027_c), EC 1.3.1.1
   NAD + Dihydrothymine <=> NADH + H+ + Thymine  (cytosol)
   Genes: 1590_._326_._peg_._2516

40. ATP:UDP phosphotransferase (rxn00117_c), EC 2.7.4.6
   ATP + UDP <=> ADP + UTP  (cytosol)
   Genes: 1590_._326_._peg_._542

41. UTP:L-glutamine amido-ligase (ADP-forming) (rxn00412_c), EC 6.3.4.2
   H2O + ATP + L-Glutamine + UTP => ADP + Phosphate + L-Glutamate + CTP + 2 H+  (cytosol)
   Genes: 1590_._326_._peg_._1166 or 1590_._326_._peg_._3184

42. UTP:cytidine 5'-phosphotransferase (rxn00368_c), EC 2.7.1.48
   UTP + Cytidine <=> UDP + CMP + H+  (cytosol)
   Genes: 1590_._326_._peg_._158

Genes: 1590_._326_._peg_._2399, 1590_._326_._peg_._542, 1590_._326_._peg_._1267, 1590_._326_._peg_._1535, 1590_._326_._peg_._3439, 1590_._326_._peg_._1534, 1590_._326_._peg_._1068, 1590_._326_._peg_._1539, 1590_._326_._peg_._158, 1590_._326_._peg_._2026, 1590_._326_._peg_._1338, 1590_._326_._peg_._2516, 1590_._326_._peg_._1754, 1590_._326_._peg_._2404, 1590_._326_._peg_._909, 1590_._326_._peg_._1541, 1590_._326_._peg_._910, 1590_._326_._peg_._1333, 1590_._326_._peg_._1166, 1590_._326_._peg_._3184, 1590_._326_._peg_._1540, 1590_._326_._peg_._1187, 1590_._326_._peg_._1537, 1590_._326_._peg_._912, 1590_._326_._peg_._1188, 1590_._326_._peg_._1538, 1590_._326_._peg_._911, 1590_._326_._peg_._204, 1590_._326_._peg_._192, 1590_._326_._peg_._1516, 1590_._326_._peg_._1935, 1590_._326_._peg_._1932, 1590_._326_._peg_._1933, 1590_._326_._peg_._3110, 1590_._326_._peg_._1934, 1590_._326_._peg_._3111, 1590_._326_._peg_._451, 1590_._326_._peg_._835, 1590_._326_._peg_._2032, 1590_._326_._peg_._3119, 1590_._326_._peg_._1447, 1590_._326_._peg_._3171, 1590_._326_._peg_._2388